2-Oxocarboxylic acid metabolism - Treponema pallidum subsp. pallidum Mexico A
KEGG pathway tpo01210
Organism: Treponema pallidum subsp. pallidum Mexico A (Prokaryotes > Bacteria > Spirochaetota > Treponema)
Derived from the reference map by orthology, which does not show that the pathway is active here.
Class: Pathway map

Reactions
Links 2-Oxoglutarate + L-Phenylalanine and L-Glutamate + Phenylpyruvate. L-Phenylalanine + 2-Oxoglutarate <=> Phenylpyruvate + L-Glutamate (R00694, EC 2.6.1.1). Catalysed by aspartate aminotransferase: TPAMA_0223.
Links 2-Oxoglutarate + L-Tyrosine and L-Glutamate + 3-(4-Hydroxyphenyl)pyruvate. L-Tyrosine + 2-Oxoglutarate <=> 3-(4-Hydroxyphenyl)pyruvate + L-Glutamate (R00734, EC 2.6.1.1). Catalysed by aspartate aminotransferase: TPAMA_0223.
Pyruvate => Acetyl-CoA. 2 Reduced ferredoxin + Acetyl-CoA + CO2 + 2 H+ <=> 2 Oxidized ferredoxin + Pyruvate + CoA (R01196, EC 1.2.7.1). Catalysed by pyruvate-ferredoxin/flavodoxin oxidoreductase: TPAMA_0939.
Pyruvate => Acetyl-CoA. Pyruvate + CoA + Oxidized flavodoxin <=> Acetyl-CoA + CO2 + Reduced flavodoxin (R10866, EC 1.2.8.1). Catalysed by pyruvate-ferredoxin/flavodoxin oxidoreductase: TPAMA_0939.
Oxaloacetate <=> L-Aspartate. L-Aspartate + 2-Oxoglutarate <=> Oxaloacetate + L-Glutamate (R00355, EC 2.6.1.1). Catalysed by aspartate aminotransferase: TPAMA_0223.

Modules complete in this genome
Pyruvate oxidation, pyruvate => acetyl-CoA (M00307)
